One subsystem of AGORA2 Staphylococcus aureus M1256, a genome-scale metabolic model of Staphylococcus aureus M1256, version 2.01: 6 reactions and 4 genes.

1. geranylgeranyltranstransferase, EC 2.5.1.81
   2-trans,6-trans,10-trans-geranylgeranyl diphosphate(3-) + Isopentenyl diphosphate → all-trans-Pentaprenyl diphosphate + Diphosphate  (cytosol)
   Genes: WWG_RS12395 or WWG_RS12385

2. trans-pentaprenyltranstransferase, EC 2.5.1.90
   Isopentenyl diphosphate + all-trans-Pentaprenyl diphosphate → all-trans-Hexaprenyl diphosphate + Diphosphate  (cytosol)
   Genes: WWG_RS12395 or WWG_RS12385

3. trans-hexaprenyltranstransferase, EC 2.5.1.30
   all-trans-Hexaprenyl diphosphate + Isopentenyl diphosphate → all-trans-Heptaprenyl diphosphate + Diphosphate  (cytosol)
   Genes: WWG_RS12395 and WWG_RS12385

4. all-trans-Heptaprenyltransferase, EC 2.5.1.90
   all-trans-Heptaprenyl diphosphate + Isopentenyl diphosphate → all-trans-Octaprenyl diphosphate + Diphosphate  (cytosol)

5. 2-C-methyl-D-erythritol 4-phosphate cytidylyltransferase, EC 2.7.7.60
   2-C-methyl-D-erythritol 4-phosphate + CTP + H+ → 4-(cytidine 5-diphospho)-2-C-methyl-D-erythritol + Diphosphate  (cytosol)
   Genes: WWG_RS05050 or WWG_RS05030

6. prenyl transferase, EC 2.5.1.30
   Farnesyl diphosphate + 4 Isopentenyl diphosphate → all-trans-Heptaprenyl diphosphate + 4 Diphosphate  (cytosol)

Genes: WWG_RS12395, WWG_RS12385, WWG_RS05050, WWG_RS05030

Subsystem: Terpenoid backbone biosynthesis